Pathway: Amino sugar and nucleotide sugar metabolism - Prochlorococcus marinus NATL1A
KEGG pathway pme00520
Organism: Prochlorococcus marinus NATL1A (Prokaryotes > Bacteria > Cyanobacteriota > Prochlorococcus)
The steps and any description are KEGG's general ones. This genome's genes are matched to them by orthology.
Class: Metabolism > Glycan biosynthesis and metabolism

UDP-Glc biosynthesis, Glc => UDP-Glc (module M00549, complete in this genome)
Step 1: alpha-D-Glucose => alpha-D-Glucose 6-phosphate. ATP + alpha-D-Glucose <=> ADP + alpha-D-Glucose 6-phosphate (R01786, EC 2.7.1.2). Catalysed by glucokinase: glk (NATL1_06521).
Step 2: alpha-D-Glucose 6-phosphate <=> D-Glucose 1-phosphate. D-Glucose 1-phosphate <=> alpha-D-Glucose 6-phosphate (R00959, EC 5.4.2.2). Catalysed by phosphoglucomutase: pgm (NATL1_01411).
Step 3: D-Glucose 1-phosphate <=> UDP-glucose. UTP + D-Glucose 1-phosphate <=> Diphosphate + UDP-glucose (R00289, EC 2.7.7.9). Catalysed by UTP---glucose-1-phosphate uridylyltransferase: NATL1_02241.

UDP-GlcA/GalA biosynthesis, UDP-Glc => UDP-GlcA => UDP-GalA (module M00999, complete in this genome)
Step 1: UDP-glucose => UDP-glucuronate. UDP-glucose + H2O + 2 NAD+ <=> UDP-glucuronate + 2 NADH + 2 H+ (R00286, EC 1.1.1.22). Catalysed by UDPglucose 6-dehydrogenase: ugd (NATL1_06831).
Step 2: UDP-glucuronate <=> UDP-D-galacturonate (R01385, EC 5.1.3.6). Catalysed by UDP-glucuronate 4-epimerase: NATL1_03951.

UDP-MurNAc biosynthesis, Fru-6P => UDP-MurNAc (module M00995, partly present)
Step 1: D-Fructose 6-phosphate => D-Glucosamine 6-phosphate. L-Glutamine + D-Fructose 6-phosphate <=> L-Glutamate + D-Glucosamine 6-phosphate (R00768, EC 2.6.1.16). Catalysed by glutamine---fructose-6-phosphate transaminase (isomerizing): glmS (NATL1_20581).
Step 2: D-Glucosamine 6-phosphate <=> alpha-D-Glucosamine 1-phosphate. Reaction R02060. No gene is listed for this step.
Step 3: alpha-D-Glucosamine 1-phosphate => N-Acetyl-alpha-D-glucosamine 1-phosphate. Reaction R05332. No gene is listed for this step.
Step 4: N-Acetyl-alpha-D-glucosamine 1-phosphate => UDP-N-acetyl-alpha-D-glucosamine. Reaction R00416. No gene is listed for this step.
Step 5: UDP-N-acetyl-alpha-D-glucosamine => UDP-N-acetyl-3-(1-carboxyvinyl)-D-glucosamine. Phosphoenolpyruvate + UDP-N-acetyl-alpha-D-glucosamine <=> UDP-N-acetyl-3-(1-carboxyvinyl)-D-glucosamine + Orthophosphate (R00660, EC 2.5.1.7). Catalysed by UDP-N-acetylglucosamine 1-carboxyvinyltransferase: murA (NATL1_17201).
Step 6: UDP-N-acetyl-3-(1-carboxyvinyl)-D-glucosamine => UDP-N-acetylmuramate. UDP-N-acetylmuramate + NAD+ <=> UDP-N-acetyl-3-(1-carboxyvinyl)-D-glucosamine + NADH + H+ (R03191, EC 1.3.1.98). Catalysed by UDP-N-acetylmuramate dehydrogenase: murB (NATL1_00201). Alternatively: UDP-N-acetylmuramate + NADP+ <=> UDP-N-acetyl-3-(1-carboxyvinyl)-D-glucosamine + NADPH + H+ (R03192, EC 1.3.1.98). Catalysed by UDP-N-acetylmuramate dehydrogenase: murB.

Further reactions
  1,6-Anhydro-N-acetyl-beta-muramate => N-Acetylmuramic acid 6-phosphate. ATP + 1,6-Anhydro-N-acetyl-beta-muramate + H2O <=> ADP + N-Acetylmuramic acid 6-phosphate (R12755, EC 2.7.1.170). Catalysed by anhydro-N-acetylmuramic acid kinase: NATL1_01521.
  UDP-glucuronate => UDP-D-xylose. UDP-glucuronate <=> UDP-D-xylose + CO2 (R01384, EC 4.1.1.35). Catalysed by UDP-glucuronate decarboxylase: NATL1_03941.
  D-Mannose 1-phosphate <=> GDP-mannose. GTP + D-Mannose 1-phosphate <=> Diphosphate + GDP-mannose (R00885, EC 2.7.7.13). Catalysed by mannose-1-phosphate guanylyltransferase: NATL1_02241.
  UDP-glucose <=> UDP-alpha-D-galactose (R00291, EC 5.1.3.2). Catalysed by UDP-glucose 4-epimerase: galE (NATL1_08531).
  UDP-N-acetyl-alpha-D-glucosamine <=> UDP-N-acetyl-D-mannosamine (R00420, EC 5.1.3.14). Catalysed by UDP-N-acetylglucosamine 2-epimerase (non-hydrolysing): wecB (NATL1_08581).
  N-Acetyl-D-glucosamine 6-phosphate => D-Glucosamine 6-phosphate. N-Acetyl-D-glucosamine 6-phosphate + H2O <=> D-Glucosamine 6-phosphate + Acetate (R02059, EC 3.5.1.25). Catalysed by N-acetylglucosamine-6-phosphate deacetylase: nagA (NATL1_02421).
  N-Acetylmuramic acid 6-phosphate <=> N-Acetyl-D-glucosamine 6-phosphate. (R)-Lactate + N-Acetyl-D-glucosamine 6-phosphate <=> N-Acetylmuramic acid 6-phosphate + H2O (R08555, EC 4.2.1.126). Catalysed by N-acetylmuramic acid 6-phosphate etherase: NATL1_09881.
  alpha-D-Glucose 6-phosphate <=> beta-D-Fructose 6-phosphate (R02740, EC 5.3.1.9). Catalysed by glucose-6-phosphate isomerase: pgi (NATL1_09931).
  alpha-D-Glucose 6-phosphate <=> D-Fructose 6-phosphate (R13199, EC 5.3.1.9). Catalysed by glucose-6-phosphate isomerase: pgi.
  D-Glucose 1-phosphate <=> ADP-glucose. ATP + D-Glucose 1-phosphate <=> Diphosphate + ADP-glucose (R00948, EC 2.7.7.27). Catalysed by glucose-1-phosphate adenylyltransferase: glgC (NATL1_08071).
  D-Glucose 1-phosphate => dTDP-glucose. dTTP + D-Glucose 1-phosphate <=> Diphosphate + dTDP-glucose (R02328, EC 2.7.7.24). Catalysed by glucose-1-phosphate thymidylyltransferase: rfbA (NATL1_21091).
  UDP-glucose => UDP-6-sulfoquinovose. UDP-glucose + Sulfite <=> UDP-6-sulfoquinovose + H2O (R05775, EC 3.13.1.1). Catalysed by UDP-sulfoquinovose synthase: sqdB (NATL1_21351).
  D-Fructose => D-Fructose 6-phosphate. ATP + D-Fructose <=> ADP + D-Fructose 6-phosphate (R00760, EC 2.7.1.4). Catalysed by fructokinase: NATL1_20791.

Compounds on the reference map, across all species
UDP-glucose; D-Glucose; UDP-N-acetyl-alpha-D-glucosamine; UDP-alpha-D-galactose; D-Fructose 6-phosphate; D-Fructose; GDP-mannose; D-Glucose 1-phosphate; N-Acetyl-D-glucosamine; D-Mannose; UDP-glucuronate; D-Xylose; UDP-D-xylose; D-Glucuronate; UDP-N-acetyl-D-galactosamine; D-Arabinose; L-Arabinose; alpha-D-Glucose; D-Mannose 6-phosphate; GDP-L-fucose; D-Glucosamine; D-Galacturonate; D-Glucosamine 6-phosphate; N-Acetyl-D-glucosamine 6-phosphate; GDP-glucose; alpha-D-Galactose 1-phosphate; Chitin; ADP-glucose; CDP-glucose; UDP-D-galacturonate; D-Mannose 1-phosphate; N-Acetyl-D-mannosamine; alpha-D-Glucose 6-phosphate; Pectin; Chitosan; dTDP-glucose; UDP-L-arabinose; GDP-D-mannuronate; alpha-D-Galactose; L-Fucose; UDP-N-acetylmuramate; N-Acetyl-D-galactosamine; UDP-N-acetyl-D-mannosamine; UDP-apiose; Chitobiose; D-Galactosamine; GDP-L-galactose; 1,4-beta-D-Xylan; Arabinan; N-Acetylmuramate; L-Fucose 1-phosphate; UDP-alpha-D-galactofuranose; alpha-D-Xylose 1-phosphate; beta-L-Arabinose 1-phosphate; 1-Phospho-alpha-D-galacturonate; N-Acetyl-D-mannosamine 6-phosphate; N-Acetyl-alpha-D-glucosamine 1-phosphate; UDP-N-acetyl-3-(1-carboxyvinyl)-D-glucosamine; D-Glucuronate 1-phosphate; D-Glucosaminide; alpha-D-Glucosamine 1-phosphate; N-Acetyl-D-galactosamine 6-phosphate; D-Galactosamine 6-phosphate; UDP-6-sulfoquinovose; GDP-L-gulose; alpha-D-Arabinopyranose 1-phosphate; N-Acetylmuramic acid 6-phosphate; GDP-D-arabinopyranose; N-Acetyl-alpha-D-galactosamine 1-phosphate; UDP-L-arabinofuranose; 1,6-Anhydro-N-acetyl-beta-muramate; N-Acetylmuramic acid alpha-1-phosphate; alpha-D-Galactosamine 1-phosphate

Modules complete in this genome
  UDP-Glc biosynthesis, Glc => UDP-Glc (M00549)
  UDP-GlcA/GalA biosynthesis, UDP-Glc => UDP-GlcA => UDP-GalA (M00999)

Related pathways
  Glycolysis / Gluconeogenesis; Pentose and glucuronate interconversions; Fructose and mannose metabolism; Galactose metabolism; Ascorbate and aldarate metabolism; Starch and sucrose metabolism; Streptomycin biosynthesis; Polyketide sugar unit biosynthesis; Acarbose and validamycin biosynthesis; Lipopolysaccharide biosynthesis; Biosynthesis of various nucleotide sugars; Peptidoglycan biosynthesis
